Lactobacillus delbrueckii subsp. delbrueckii strain TUA4408L (Tjmoutinho/Lactobacillus): Anthocyanin biosynthesis
Organism: Lactobacillus delbrueckii subsp. delbrueckii
6 reactions and 1 gene.
The model file names no subsystems; reactions are grouped by the subsystem or pathway that their identifiers have in BiGG, VMH, KEGG or MetaCyc, so a group may be only a fragment of its pathway.

1. hydroxycinnamoyl-CoA:anthocyanidin 3,5-diglucoside 5-O-glucoside-6'''-O-hydroxycinnamoyltransferase (rxn07670_c), EC 2.3.1.153
   4-Coumaroyl-CoA + Pelargonin ⇌ CoA + Pelargonidin 3-O-beta-D-glucoside 5-O-(6-coumaroyl-beta-D-glucoside)  (cytosol)
   Genes: 83684_._7_._peg_._1390

2. hydroxycinnamoyl-CoA:anthocyanidin 3,5-diglucoside 5-O-glucoside-6'''-O-hydroxycinnamoyltransferase (rxn07721_c), EC 2.3.1.153
   Caffeoyl-CoA + Cyanin ⇌ CoA + Cyanidin 3-glucoside 5-caffeoylglucoside  (cytosol)
   Genes: 83684_._7_._peg_._1390

3. hydroxycinnamoyl-CoA:anthocyanidin 3,5-diglucoside 5-O-glucoside-6'''-O-hydroxycinnamoyltransferase (rxn07734_c), EC 2.3.1.153
   Caffeoyl-CoA + Delphin ⇌ CoA + Delphinidin 3-glucoside 5-caffoyl-glucoside  (cytosol)
   Genes: 83684_._7_._peg_._1390

4. hydroxycinnamoyl-CoA:anthocyanidin 3,5-diglucoside 5-O-glucoside-6'''-O-hydroxycinnamoyltransferase (rxn07673_c), EC 2.3.1.153
   4-Coumaroyl-CoA + Delphin ⇌ CoA + Delphinidin 3-O-beta-D-glucoside 5-O-(6-coumaroyl-beta-D-glucoside)  (cytosol)
   Genes: 83684_._7_._peg_._1390

5. hydroxycinnamoyl-CoA:anthocyanidin 3,5-diglucoside 5-O-glucoside-6'''-O-hydroxycinnamoyltransferase (rxn07720_c), EC 2.3.1.153
   Caffeoyl-CoA + Pelargonin ⇌ CoA + Pelargonidin 3-glucoside 5-caffeoylglucoside  (cytosol)
   Genes: 83684_._7_._peg_._1390

6. hydroxycinnamoyl-CoA:anthocyanidin 3,5-diglucoside 5-O-glucoside-6'''-O-hydroxycinnamoyltransferase (rxn07672_c), EC 2.3.1.153
   4-Coumaroyl-CoA + Cyanin ⇌ CoA + Cyanidin 3-O-beta-D-glucoside 5-O-(6-coumaroyl-beta-D-glucoside)  (cytosol)
   Genes: 83684_._7_._peg_._1390